Arginine and proline metabolism in an organism or community that the file does not name
Subsystem of LUCA_WC (jnsturgis/LUCA_model), a genome-scale metabolic model of an organism or community that the file does not name. It holds 15 reactions.
The model file names no subsystems; reactions are grouped by the subsystem or pathway that their identifiers have in BiGG, VMH, KEGG or MetaCyc, so a group may be only a fragment of its pathway.

- L-Arginine + H2O -> L-Ornithine + Urea in the compartment i. KEGG R00551 (EC 3.5.3.1), no gene assigned.
- Carbamoyl phosphate + L-Ornithine -> Orthophosphate + L-Citrulline in the compartment i. KEGG R01398 (EC 2.1.3.3), no gene assigned.
- L-Ornithine + 2-Oxoglutarate <-> L-Glutamate 5-semialdehyde + L-Glutamate in the compartment i. KEGG R00667 (EC 2.6.1.13), no gene assigned.
- Acetyl-CoA + L-Glutamate -> CoA + N-Acetyl-L-glutamate in the compartment i. KEGG R00259 (EC 2.3.1.1), no gene assigned.
- ATP + N-Acetyl-L-glutamate <-> ADP + N-Acetyl-L-glutamate 5-phosphate in the compartment i. KEGG R02649 (EC 2.7.2.8), no gene assigned.
- N-Acetyl-L-glutamate 5-phosphate + NADPH + H+ -> N-Acetyl-L-glutamate 5-semialdehyde + Orthophosphate + NADP+ in the compartment i. KEGG R03443 (EC 1.2.1.38), no gene assigned.
- N-Acetyl-L-glutamate 5-semialdehyde + L-Glutamate <-> N-Acetylornithine + 2-Oxoglutarate in the compartment i. KEGG R02283 (EC 2.6.1.11), no gene assigned.
- Carbamoyl phosphate + N-Acetylornithine <-> Orthophosphate + N-Acetyl-L-citrulline in the compartment i. KEGG R07245 (EC 2.1.3.9), no gene assigned.
- N-Acetyl-L-citrulline + H2O -> Acetate + L-Citrulline in the compartment i. KEGG R09107 (EC 3.5.1.16), no gene assigned.
- N-Acetylornithine + H2O -> Acetate + L-Ornithine in the compartment i. KEGG R00669 (EC 3.5.1.14), no gene assigned.
- ATP + L-Glutamate <-> ADP + L-Glutamyl 5-phosphate in the compartment i. KEGG R00239 (EC 2.7.2.11), no gene assigned.
- L-Glutamyl 5-phosphate + NADPH + H+ -> L-Glutamate 5-semialdehyde + Orthophosphate + NADP+ in the compartment i. KEGG R03313 (EC 1.2.1.41), no gene assigned.
- L-Glutamate 5-semialdehyde <-> (S)-1-Pyrroline-5-carboxylate + H2O in the compartment i. KEGG R03314, no gene assigned.
- (S)-1-Pyrroline-5-carboxylate + NADH + H+ -> L-Proline + NAD+ in the compartment i. KEGG R01248 (EC 1.5.1.2), no gene assigned.
- (S)-1-Pyrroline-5-carboxylate + NADPH + H+ -> L-Proline + NADP+ in the compartment i. KEGG R01251 (EC 1.5.1.2), no gene assigned.